KBase model GCF_000008725.1: Nicotinate and nicotinamide metabolism
Organism: Chlamydia trachomatis D/UW-3/CX
8 reactions.
The model file names no subsystems; reactions are grouped by the subsystem or pathway that their identifiers have in BiGG, VMH, KEGG or MetaCyc, so a group may be only a fragment of its pathway.

1. Nicotinamide amidohydrolase (rxn00938_c0), EC 3.5.1.19, 3.5.1.4
   NH3 + Niacin → H2O + Nicotinamide  (cytosol)
   KEGG R01268

2. NAD+ glycohydrolase (rxn00075_c0), EC 3.2.2.5, 3.2.2.6
   H+ + Nicotinamide + ADPribose → H2O + NAD  (cytosol)
   KEGG R00102

3. L-aspartate:oxygen oxidoreductase (rxn00338_c0), EC 1.4.3.16
   O2 + L-Aspartate → H2O2 + H+ + Iminoaspartate  (cytosol)
   KEGG R00481

4. glycerone phosphate:iminosuccinate alkyltransferase (cyclizing) (rxn02988_c0), EC 2.5.1.72
   Glycerone-phosphate + Iminoaspartate → 2 H2O + Phosphate + Quinolinate  (cytosol)
   KEGG R04292

5. Nicotinate-nucleotide:pyrophosphate phosphoribosyltransferase (carboxylating) (rxn02402_c0), EC 2.4.2.19
   H+ + PRPP + Quinolinate → CO2 + PPi + Nicotinate ribonucleotide  (cytosol)
   KEGG R03348

6. Deamino-NAD+ nucleotidohydrolase (rxn02154_c0), EC 3.6.1.22, 3.6.1.9
   AMP + 2 H+ + Nicotinate ribonucleotide → H2O + Deamido-NAD  (cytosol)
   KEGG R03004

7. deamido-NAD+:ammonia ligase (AMP-forming) (rxn00138_c0), EC 6.3.1.5, 6.3.5.1
   ATP + NH3 + Deamido-NAD → NAD + PPi + AMP + 2 H+  (cytosol)
   KEGG R00189

8. NADP+ 2'-phosphohydrolase (rxn00088_c0), EC 3.1.3.-, 3.1.3.2
   NAD + Phosphate → H2O + NADP  (cytosol)
   KEGG R00118